Valine, leucine and isoleucine degradation in Yarrowia lipolytica
Subsystem of Genome-scale model of Yarrowia lipolytica W29 (yhong075-sketch/iyali26_gem), a genome-scale metabolic model of Yarrowia lipolytica. It holds 19 reactions and 16 genes.

1. 4-methyl-2-oxopentanoate dehydrogenase, EC 1.2.1.-, 1.2.4.4, 1.8.1.4, 2.3.1.-
   NAD + CoA + 4-methyl-2-oxopentanoate → NADH + CO2 + 3-methylbutanoyl-CoA  (mitochondria)
   Genes: YALI1_D11159g [YALI1D11159g] and YALI1_F07630g [YALI1F07630g] and YALI1_D26360g [YALI1D26360g] and YALI1_D30866g [YALI1D30866g]

2. 3-methylbutanoyl-CoA dehydrogenase;, EC 1.3.8.4
   FAD + 3-methylbutanoyl-CoA → FADH2 + 3-methylcrotonyl-CoA  (mitochondria)
   Genes: COBRAProtein982 [YALI0D12573g]

3. 3-methylcrotonyl-CoA carboxylase, EC 6.4.1.4
   ATP + bicarbonate + 3-methylcrotonyl-CoA + H+_p+1 → phosphate + ADP + 3-methylglutaconyl-CoA  (mitochondria)
   Genes: YALI1_B19217g [YALI1B19217g]

4. 3-methylglutaconyl-CoA dehydratase, EC 4.2.1.18
   H2O + 3-methylglutaconyl-CoA → 3-hydroxy-3-methylglutaryl-CoA  (mitochondria)

5. 3-methyl-2-oxopentanoate dehydrogenase, EC 1.2.1.-, 1.2.4.4, 1.8.1.4, 2.3.1.-
   NAD + 3-methyl-2-oxobutanoate + CoA → NADH + CO2 + 2-methylpropanoyl-CoA  (mitochondria)
   Genes: YALI1_D11159g [YALI1D11159g] and YALI1_F07630g [YALI1F07630g] and YALI1_D26360g [YALI1D26360g] and YALI1_D30866g [YALI1D30866g]

6. (S)3-methyl-2-oxopentanoate dehydrogenase, EC 1.2.1.-, 1.2.4.4, 1.8.1.4, 2.3.1.-
   NAD + CoA + (S)-3-methyl-2-oxopentanoate + H+_p+1 → NADH + CO2 + (S)-2-methylbutanoyl-CoA  (mitochondria)
   Genes: YALI1_D11159g [YALI1D11159g] and YALI1_F07630g [YALI1F07630g] and YALI1_D26360g [YALI1D26360g] and YALI1_D30866g [YALI1D30866g]

7. 2-methylpropanoyl-CoA:(acceptor) 2,3-oxidoreductase, EC 1.3.8.7, 1.3.8.1, 1.3.8.5, 1.3.99.-
   FAD [cytoplasm] + 2-Methylpropanoyl-CoA [cytoplasm] ⇌ FADH2 [mitochondria] + 2-Methylprop-2-enoyl-CoA [cytoplasm]
   Genes: YALI1_D19252g [YALI1D19252g]

8. (S)-3-Hydroxyisobutyryl-CoA hydro-lyase, EC 4.2.1.17
   H2O + 2-Methylprop-2-enoyl-CoA → (S)-3-Hydroxyisobutyryl-CoA  (cytoplasm)
   Genes: YALI1_B14044g [YALI1B14044g]

9. (S)-3-Hydroxyisobutyryl-CoA hydrolase, EC 3.1.2.4
   H2O + (S)-3-Hydroxyisobutyryl-CoA → H+_p+1 + CoA + (S)-3-Hydroxyisobutyrate  (cytoplasm)

10. 3-Methylbutanoyl-CoA:(acceptor) 2,3-oxidoreductase, EC 1.3.8.7, 1.3.8.4, 1.3.99.3, 1.3.99.10
   FAD + 3-Methylbutanoyl-CoA + 4 H+_p+1 → FADH2 + 3-Methylcrotonyl-CoA  (cytoplasm)
   Genes: COBRAProtein1003 [YALI1E15555g]

11. 3-Hydroxy-2-methylpropanoate:NAD+ oxidoreductase, EC 1.1.1.31
   NAD + (S)-3-Hydroxyisobutyrate → H+_p+1 + NADH + (S)-Methylmalonate semialdehyde  (cytoplasm)
   Genes: YALI1_F03883g [YALI1F03883g]

12. (S)-Methylmalonate semialdehyde:NAD+ oxidoreductase, EC 1.2.1.3
   H2O + NAD + (S)-Methylmalonate semialdehyde → NADH + Methylmalonate  (cytoplasm)
   Genes: YALI1_B02194g [YALI1B02194g] or YALI1_C04093g [YALI1C04093g] or COBRAProtein147 [YALI1E00588g] or YALI1_F31215g [YALI1F31215g]

13. NO NAME
   CoA + Methylmalonate → 3 H+_p+1 + H2O + (R)-Methylmalonyl-CoA  (cytoplasm)

14. (R)-Methylmalonyl-CoA CoA-carbonylmutase, EC 5.4.99.2
   (R)-Methylmalonyl-CoA → Succinyl-CoA  (cytoplasm)

15. (S)3-methyl-2-oxopentanoate, EC 1.2.4.4, 1.8.1.4, 2.3.1.-
   CoA + (S)-3-methyl-2-oxopentanoate → CO2 + m2057  (cytoplasm)
   Genes: YALI1_D11159g [YALI1D11159g] and YALI1_F07630g [YALI1F07630g] and YALI1_D26360g [YALI1D26360g] and YALI1_D30866g [YALI1D30866g]

16. (S)-2-methylbutanoyl-CoA:acceptor 2,3-oxidoreductase, EC 1.3.8.7, 1.3.8.1, 1.3.8.5
   m2057 ⇌ m2058  (cytoplasm)
   Genes: YALI1_D19252g [YALI1D19252g]

17. (2S,3S)-3-Hydroxy-2-methylbutanoyl-CoA hydro-liase, EC 4.2.1.17, 4.2.1.150
   H2O + m2058 → m2059  (cytoplasm)
   Genes: COBRAProtein1058 [YALI0B10406g]

18. (2S,3S)-3-hydroxy-2-methylbutanoyl-CoA:NAD+ oxidoreductase, EC 1.1.1.35
   NAD + m2059 → NADH + m2060  (cytoplasm)

19. Acetyl-CoA:propanoyl-CoA 2-C-acetyltransferase; 2-methylacetoacetyl-CoA thiolase, EC 2.3.1.16
   CoA + m2060 → acetyl-CoA + Propanoyl-CoA  (cytoplasm)
   Genes: COBRAProtein1059 [YALI0E18568g]